EMBL GEMs Lactobacillus farciminis KCTC 3681 DSM 20184: Reactions with no subsystem
Organism: Lactobacillus farciminis KCTC 3681 DSM 20184
11 reactions and 8 genes.

1. Glutathione peroxidase (GTHPe_1)
   Oxidized glutathione + 2 H2O <-> 2 Reduced glutathione + Hydrogen peroxide  (extracellular space)
   Genes: LF20184_RS02330

2. Hydroxymethylglutaryl CoA synthase (ir) (HMGCOASi), EC 2.3.3.10
   Acetoacetyl-CoA + Acetyl-CoA + H2O -> CoA + H+ + Hydroxymethylglutaryl CoA  (cytosol)
   Genes: LF20184_RS03190

3. Hydroxymethylglutaryl CoA reductase (ir) (HMGCOARi), EC 1.1.1.34
   2 H+ + 2 NADPH + Hydroxymethylglutaryl CoA -> CoA + 2 NADP+ + R Mevalonate  (cytosol)
   Genes: LF20184_RS03185

4. IMP cyclohydrolase (ICH), EC 3.5.4.10
   5-Formamido-1-(5-phospho-D-ribosyl)imidazole-4-carboxamide -> H2O + IMP  (cytosol)
   Genes: WP_035181961.1

5. Nicotinate phosphoribosyltransferase (NCTPPRT)
   Nicotinate D-ribonucleotide + Diphosphate <-> H+ + Nicotinate + 5-Phospho-alpha-D-ribose 1-diphosphate  (cytosol)
   Genes: LF20184_RS02775

6. Phosphoglycerate mutase (PGM_1), EC 5.4.2.12
   3-Phospho-D-glycerate <-> D-Glycerate 2-phosphate  (cytosol)
   Genes: LF20184_RS00890

7. SCYSSL (SCYSSL_1)
   2 Reduced glutathione + S-Sulfo-L-cysteine <-> L-Cysteine + Oxidized glutathione + H+ + Sulfite  (cytosol)

8. Biomass reaction (Growth)
   0.000215957 10-Formyltetrahydrofolate + 0.497466 L-Alanine + 0.000215957 S-Adenosyl-L-methionine + 0.286451 L-Arginine + 0.233442 L-Asparagine + 0.233442 L-Aspartate + 52.4155 ATP + 0.00504062 Calcium + 0.00504062 Chloride + 0.000557809 CoA + 9.68419e-05 Co2+ + 0.129292 CTP + 0.000686609 Cu2+ + 0.0886878 L-Cysteine + 0.0253397 DATP + 0.0261638 DCTP + 0.0261638 DGTP + 0.0253397 DTTP + 0.000215957 FAD + 0.00650293 Fe2+ + 0.00756142 Fe3+ + 0.254849 L-Glutamine + 0.254849 L-Glutamate + 0.59329 Glycine + 0.208303 GTP + 47.0666 H2O + 0.0917461 L-Histidine + 0.281354 L-Isoleucine + 0.189029 Potassium + 0.436303 L-Leucine + 0.332324 L-Lysine + 0.148832 L-Methionine + 0.00840103 Magnesium + 0.000215957 5,10-Methylenetetrahydrofolate + 0.000669178 Mn2+ + 9.68419e-05 Menaquinol 8 + 0.00177318 NAD+ + 0.000432883 NADP+ + 0.179414 L-Phenylalanine + 0.214074 L-Proline + 0.000215957 Pyridoxal 5'-phosphate + 0.000215957 Riboflavin + 0.208977 L-Serine + 0.004201 Sulfate + 0.000215957 5,6,7,8-Tetrahydrofolate + 0.000215957 Thiamine diphosphate + 0.245675 L-Threonine + 0.0550478 L-Tryptophan + 0.133541 L-Tyrosine + 0.0968419 Undecaprenyl-diphospho-N-acetylmuramoyl-(N-acetylglucosamine)-L-ala-D-glu-meso-2,6-diaminopimeloyl-D-ala-D-ala + 0.139553 UTP + 0.409798 L-Valine + 0.000330231 Zinc -> 52.2462 ADP + 52.2462 H+ + 52.242 Phosphate + 0.749462 Diphosphate  (cytosol)

9. Cystathionine g lyase (CYSTGL_1)
   H2O + L Cystathionine -> 2-Oxobutanoate + L-Cysteine + Ammonium  (cytosol)
   Genes: LF20184_RS00880

10. Cystathionine b lyase (CYSTL_1)
   H2O + L Cystathionine -> L-Homocysteine + Ammonium + Pyruvate  (cytosol)
   Genes: LF20184_RS05460

11. Cystathionine b synthase (CYSTS_2)
   L-Homocysteine + L-Serine -> H2O + L Cystathionine  (cytosol)